Model Exported from COBRA Toolbox (emilpaulitz/PCM): Galactose metabolism
Organism: an organism or community that the file does not name
7 reactions and 1 gene.

1. galactosylglycerol galactohydrolase (R01104), EC 3.2.1.22
   H2O, water + 3-beta-D-Galactosyl-sn-glycerol -> Glycerol + D-Galactose  (chloroplast)
   Note: Evidence and GPR from Uniprot or BRENDA

2. D-galactose 1-epimerase; (R10619), EC 5.1.3.3
   D-Galactose <-> alpha-D-Galactose  (chloroplast)
   Note: Unclear enzyme, but required to connect metabolism

3. ATP:alpha-D-galactose 1-phosphotransferase (R01092), EC 2.7.1.6
   Adenosine 5-triphosphate + H+, proton + alpha-D-Galactose <-> Adenosine 5-diphosphate + alpha-D-Galactose 1-phosphate  (chloroplast)
   Note: Evidence and GPR from Uniprot or BRENDA

4. UDP-glucose:alpha-D-galactose-1-phosphate uridylyltransferase (R00955), EC 2.7.7.12
   UDP-Glucose + alpha-D-Galactose 1-phosphate <-> UDP-alpha-D-galactose + 2 H+, proton + Glucose 1-phosphate  (chloroplast)
   Note: Evidence and GPR from Uniprot or BRENDA

5. UTP:alpha-D-galactose-1-phosphate uridylyltransferase (R00502), EC 2.7.7.10, 2.7.7.64
   Uridine triphosphate + alpha-D-Galactose 1-phosphate <-> Diphosphate, Pyrophosphate + UDP-alpha-D-galactose + H+, proton  (chloroplast)
   Note: Evidence and GPR from Uniprot or BRENDA

6. alpha-D-Glucose 1-phosphate 1,6-phosphomutase (R00959), EC 5.4.2.2
   2 H+, proton + Glucose 1-phosphate <-> alpha-D-Glucose 6-phosphate  (chloroplast)
   Genes: ATN13_5G50950

7. sucrose glucohydrolase (R00801), EC 3.2.1.10, 3.2.1.20, 3.2.1.26, 3.2.1.48
   H2O, water + Sucrose -> Glucose + D-Fructose  (chloroplast)
   Note: Evidence and GPR from Uniprot or BRENDA